Methionine Metabolism in an organism or community that the file does not name
Subsystem of iCTH725 (maranasgroup/iCTH669), a genome-scale metabolic model of an organism or community that the file does not name. It holds 12 reactions and 14 genes.
The model file names no subsystems; reactions are grouped by the subsystem or pathway that their identifiers have in BiGG, VMH, KEGG or MetaCyc, so a group may be only a fragment of its pathway.

reaction | equation | compartment | EC | gene rule | PMID
Adenosylhomocysteinase | S Adenosyl homocysteine c + H2O_c → Adenosine_c + Homocysteine_c | cytosol | 3.3.1.1 | CLO1313_RS05380_CDS_1 | -
Methionine synthase | 5 Methyltetrahydrofolate c + Homocysteine_c → L Methionine c + Tetrahydrofolate_c | cytosol | 2.1.1.13 | CLO1313_RS08015_CDS_1 or CLO1313_RS08010_CDS_1 or CLO1313_RS07985_CDS_1 or CLO1313_RS07980_CDS_1 or CLO1313_RS01885_CDS_1 | -
Methionine adenosyltransferase | ATP_c + H2O_c + L Methionine c → S Adenosyl L methionine c + H plus c + Phosphate_c + PPi_c | cytosol | 2.5.1.6 | CLO1313_RS14860_CDS_1 | -
O-Acetyl-L-homoserine succinate-lyase | O Acetyl L homoserine c + L Cysteine c ⇌ Acetate_c + Cystathionine_c + H plus c | cytosol | 2.5.1.48 | CLO1313_RS11800_CDS_1 or CLO1313_RS01965_CDS_1 | -
Cystathionine g lyase | Cystathionine_c + H2O_c → 2 Oxobutyrate c + L Cysteine c + NH3_c | cytosol | 4.4.1.1 | CLO1313_RS11800_CDS_1 or CLO1313_RS01965_CDS_1 | -
O-Succinyl-L-homoserine succinate-lyase (adding cysteine) | Cystathionine_c + H plus c + Succinate_c ⇌ L Cysteine c + O Succinyl L homoserine c | cytosol | 2.5.1.48 | CLO1313_RS11800_CDS_1 or CLO1313_RS01965_CDS_1 | -
O-succinyl-L-homoserine succinate-lyase (adding hydrogen sulfide) | H2S_c + O Succinyl L homoserine c → Homocysteine_c + Succinate_c | cytosol | 2.5.1.48, 2.5.1.- | CLO1313_RS11800_CDS_1 or CLO1313_RS01965_CDS_1 | -
5-methyltetrahydropteroyltriglutamate---homocysteine S-methyltransferase | Homocysteine_c + 5 Methyltetrahydropteroyltri L glutamate c → L Methionine c + Tetrahydropteroyltri L glutamate c | cytosol | 2.1.1.14 | CLO1313_RS07980_CDS_1 | -
Cystathionine b-lyase | Cystathionine_c + H2O_c → Homocysteine_c + NH3_c + Pyruvate_c | cytosol | 4.4.1.8 | CLO1313_RS11800_CDS_1 or CLO1313_RS01965_CDS_1 or CLO1313_RS01970_CDS_1 | -
Homoserine O-succinyltransferase | L Homoserine c + Succinyl CoA c → CoA_c + O Succinyl L homoserine c | cytosol | 2.3.1.46 | CLO1313_RS12860_CDS_1 | -
Homoserine O trans acetylase | Acetyl CoA c + L Homoserine c ⇌ O Acetyl L homoserine c + CoA_c | cytosol | 2.3.1.31 | GenBank_homoserine_O__succinyltransferase | -
O-acetyl-L-homoserine:hydrogen sulfide S-(3-amino-3-carboxypropyl)transferase | O Acetyl L homoserine c + H2S_c → Acetate_c + Homocysteine_c | cytosol | 2.5.1.49 | CLO1313_RS12845_CDS_1 or CLO1313_RS11850_CDS_1 | -